A KEGG organism pathway
Organism: Helicobacter pylori oki422 (Prokaryotes > Bacteria > Campylobacterota > Helicobacter)
The steps and any description are KEGG's general ones. This genome's genes are matched to them by orthology.

[Reaction sequence 1]
(1) L-Glutamate => L-Glutamyl-tRNA(Glu). tRNA(Glu) + L-Glutamate + ATP <=> L-Glutamyl-tRNA(Glu) + Diphosphate + AMP (R05578, EC 6.1.1.17). Catalysed by glutamyl-tRNA synthetase: HPOKI422_02560, HPOKI422_03800.
(2) L-Glutamyl-tRNA(Glu) => (S)-4-Amino-5-oxopentanoate. L-Glutamyl-tRNA(Glu) + NADPH + H+ <=> (S)-4-Amino-5-oxopentanoate + tRNA(Glu) + NADP+ (R04109, EC 1.2.1.70). Catalysed by glutamyl-tRNA reductase: HPOKI422_01500.
(3) (S)-4-Amino-5-oxopentanoate => 5-Aminolevulinate. 5-Aminolevulinate <=> (S)-4-Amino-5-oxopentanoate (R02272, EC 5.4.3.8). Catalysed by glutamate-1-semialdehyde 2,1-aminomutase: HPOKI422_01825.
(4) 5-Aminolevulinate => Porphobilinogen. 2 5-Aminolevulinate <=> Porphobilinogen + 2 H2O (R00036, EC 4.2.1.24). Catalysed by porphobilinogen synthase: HPOKI422_01115.
(5) Porphobilinogen => Hydroxymethylbilane. 4 Porphobilinogen + H2O <=> Hydroxymethylbilane + 4 Ammonia (R00084, EC 2.5.1.61). Catalysed by hydroxymethylbilane synthase: HPOKI422_01490.
(6) Hydroxymethylbilane => Uroporphyrinogen III. Hydroxymethylbilane <=> Uroporphyrinogen III + H2O (R03165, EC 4.2.1.75). Catalysed by uroporphyrinogen-III synthase: HPOKI422_06520.
(7) Uroporphyrinogen III => Coproporphyrinogen III. Uroporphyrinogen III <=> Coproporphyrinogen III + 4 CO2 (R03197, EC 4.1.1.37). Catalysed by uroporphyrinogen decarboxylase: HPOKI422_03985.
(8) Coproporphyrinogen III => Protoporphyrinogen IX. Coproporphyrinogen III + 2 S-Adenosyl-L-methionine <=> Protoporphyrinogen IX + 2 CO2 + 2 L-Methionine + 2 5'-Deoxyadenosine (R06895, EC 1.3.98.3). Catalysed by oxygen-independent coproporphyrinogen III oxidase: HPOKI422_03690.
(9) Protoporphyrinogen IX => Protoporphyrin. Protoporphyrinogen IX + 3 Acceptor <=> Protoporphyrin + 3 Reduced acceptor (R12605, EC 1.3.99.-). Catalysed by protoporphyrinogen IX oxidase: HPOKI422_07535.
(10) Protoporphyrin => Heme. Protoporphyrin + Fe2+ <=> Heme + 2 H+ (R00310, EC 4.98.1.1). Catalysed by protoporphyrin/coproporphyrin ferrochelatase: HPOKI422_05680.

[Further reactions]
  Coproporphyrin III => Fe-coproporphyrin III. Fe-coproporphyrin III + 2 H+ <=> Coproporphyrin III + Fe2+ (R11329, EC 4.99.1.9). Catalysed by protoporphyrin/coproporphyrin ferrochelatase: HPOKI422_05680.
  Uroporphyrinogen I => Coproporphyrinogen I. Uroporphyrinogen I <=> Coproporphyrinogen I + 4 CO2 (R04972, EC 4.1.1.37). Catalysed by uroporphyrinogen decarboxylase: HPOKI422_03985.
  Heme => Biliverdin-IX-delta + Fe2+. Heme + 3 Reduced acceptor + 3 Oxygen <=> Biliverdin-IX-delta + CO + Fe2+ + 3 Acceptor + 3 H2O (R11816, EC 1.14.99.58). Catalysed by heme oxygenase (biliverdin-IX-beta and delta-forming): HPOKI422_01885.
  Heme => Biliverdin-IX-beta + Fe2+. Heme + 3 Reduced acceptor + 3 Oxygen <=> Biliverdin-IX-beta + CO + Fe2+ + 3 Acceptor + 3 H2O (R11817, EC 1.14.99.58). Catalysed by heme oxygenase (biliverdin-IX-beta and delta-forming): HPOKI422_01885.

The pathway described above: Porphyrin metabolism - Helicobacter pylori oki422
KEGG pathway hpyf00860
Class: Metabolism > Metabolism of cofactors and vitamins

[Modules complete in this genome]
  Heme biosynthesis, plants and bacteria, glutamate => heme (M00121)
